1946016.0 (lanl/friendlyNets): Starch and sucrose metabolism
Organism: Alistipes sp. UBA936
6 reactions and 5 genes.
The model file names no subsystems; reactions are grouped by the subsystem or pathway that their identifiers have in BiGG, VMH, KEGG or MetaCyc, so a group may be only a fragment of its pathway.

- TRHL + Phosphate <=> beta-D-Glucose 1-phosphate + D-Glucose in the cytosol. alpha,alpha-Trehalose:orthophosphate beta-D-glucosyltransferase (EC 2.4.1.64), encoded by MCX4301049.1.
- Maltose + Phosphate <=> D-Glucose + beta-D-Glucose 1-phosphate in the cytosol. Maltose:phosphate 1-beta-D-glucosyltransferase (EC 2.4.1.8), encoded by MCX4301049.1 or MCX4301640.1.
- D-Glucose + D-glucose-6-phosphate => Trehalose 6-phosphate + H2O in the cytosol. alpha,alpha-Trehalose-6-phosphate phosphoglucohydrolase (EC 3.2.1.122, 3.2.1.93), no gene assigned.
- beta-D-Glucose 1-phosphate <=> beta-D-Glucose 6-phosphate in the cytosol. beta-D-Glucose 1-phosphate 1,6-phosphomutase (EC 5.4.2.6), encoded by MCX4301868.1 or MCX4301050.1.
- CELB + H2O => 2 D-Glucose in the cytosol. cellobiose glucohydrolase (EC 3.2.1.21, 3.2.1.74), encoded by MCX4301380.1.
- Sucrose + UDP => UDP-glucose + D-Fructose in the cytosol. UDPglucose:D-fructose 2-alpha-D-glucosyltransferase (EC 2.4.1.13), no gene assigned.